MetaCyc:pyrimidine deoxyribonucleotides de novo biosynthesis I in an organism or community that the file does not name
Subsystem of Model Exported from COBRA Toolbox (emilpaulitz/PCM), a genome-scale metabolic model of an organism or community that the file does not name. It holds 7 reactions and 1 gene.

1. ATP:dTDP phosphotransferase
   Adenosine 5-triphosphate + H+, proton + dTDP => Adenosine 5-diphosphate + dTTP  (chloroplast)
   Genes: ATws_4_5G61690

2. ATP:dTDP phosphotransferase (reversible)
   Adenosine 5-diphosphate + dTTP => Adenosine 5-triphosphate + H+, proton + dTDP  (chloroplast)
   Genes: ATws_4_5G61690

3. ATP:dCDP phosphotransferase
   Adenosine 5-triphosphate + H+, proton + dCDP => Adenosine 5-diphosphate + dCTP  (chloroplast)
   Genes: ATws_4_5G61690

4. ATP:dCDP phosphotransferase (reversible)
   Adenosine 5-diphosphate + dCTP => Adenosine 5-triphosphate + H+, proton + dCDP  (chloroplast)
   Genes: ATws_4_5G61690

5. ATP:dUDP phosphotransferase
   Adenosine 5-triphosphate + dUDP => Adenosine 5-diphosphate + dUTP  (chloroplast)
   Genes: ATws_4_5G61690

6. ATP:dUDP phosphotransferase (reversible)
   Adenosine 5-diphosphate + dUTP => Adenosine 5-triphosphate + dUDP  (chloroplast)
   Genes: ATws_4_5G61690

7. dUTP nucleotidohydrolase
   H2O, water + H+, proton + dUTP => Diphosphate, Pyrophosphate + dUMP  (chloroplast)
   Note: Evidence and GPR from Uniprot or BRENDA